2702.107 (emmamglass/bacterialvaginosis_interactions): Selenocompound metabolism
Organism: Gardnerella vaginalis
4 reactions and 12 genes.
The model file names no subsystems; reactions are grouped by the subsystem or pathway that their identifiers have in BiGG, VMH, KEGG or MetaCyc, so a group may be only a fragment of its pathway.
Gene identifiers with a prefix, such as rpe:RPE_1761, appear to be sequence matches in KEGG and can belong to other species.

reaction | equation | compartment | EC | gene rule | PMID
rxn23129_c: ATP:selenate adenylyltransferase | Selenate + ATP <-> PPi + Adenylylselenate | cytosol | 2.7.7.4 | rpe:RPE_1761 or rpd:RPD_1153 or pmob:HG718_01310 or azt:TSH58p_03810 or abq:ABAZ39_06030 or gak:X907_0578 | -
rxn32752_c: Hydrogen selenide:NADP+ oxidoreductase | Selenite + 3 NADPH + 4 H+ <-> Selenide + 3 H2O + 3 NADP | cytosol | 1.8.1.-, 1.8.1.9 | gvg:HMPREF0421_20118 or tvo:TVG1183005 or cmr:Cycma_1744 or tsm:ASU32_13775 | -
rxn16213_c: methaneselenol:NADP+ oxidoreductase | Methylselenic acid + 2 NADPH + 3 H+ <-> Methaneselenol + 2 H2O + 2 NADP | cytosol | 1.8.1.9 | gvg:HMPREF0421_20118 or tvo:TVG1183005 or cmr:Cycma_1744 or tsm:ASU32_13775 | -
rxn16206_c: 5-methyltetrahydropteroyltri-L-glutamate:L-selenohomocysteine Se-methyltransferase | 5-Methyltetrahydropteroyltri-L-glutamate + Selenohomocysteine <-> Tetrahydropteroyltri-L-glutamate + Selenomethionine | cytosol | 2.1.1.13, 2.1.1.14 | daa:AKL17_2636 or gvh:HMPREF9231_0819 | -